One subsystem of AGORA2 Escherichia coli P0304777 2, a genome-scale metabolic model of Escherichia coli P0304777 2, version 2.01: 5 reactions and 3 genes.

1. Propanoate:CoA ligase (AMP-forming) irreversible
   ATP + H+ + Propionate => Propinol adenylate + Diphosphate  (cytosol)
   Genes: ECP03047772_RS24070

2. Propinol Adenylate:Coa Ligase (AMP-Forming) Ec:6.2.1.17 Ec:6.2.1.1
   Propinol adenylate + CoA <=> AMP + H+ + Propanoyl-CoA  (cytosol)
   Genes: ECP03047772_RS24070

3. ATP:(R)-Glycerate 3-Phosphotransferase Ec:2.7.1.31
   ATP + D-glycerate => 3-Phospho-D-glycerate + ADP + H+  (cytosol)
   Genes: ECP03047772_RS12605

4. Isocitrate:NADP+ Oxidoreductase (Decarboxylating) Ec:1.1.1.42
   Isocitrate + NADP+ <=> oxalatosuccinate(3-) + H+ + NADPH  (cytosol)
   Genes: ECP03047772_RS07385

5. Oxalosuccinate:NADP+ Oxidoreductase (Decarboxylating) Ec:1.1.1.42
   oxalatosuccinate(3-) + H+ => 2-Oxoglutarate + CO2  (cytosol)
   Genes: ECP03047772_RS07385

Subsystem: Unassigned